One subsystem of iATCC19606 (hzauzqy/Exogenous-Nutrients), a genome-scale metabolic model of an organism or community that the file does not name: 10 reactions and 8 genes.

- 6-Carboxyhexanoyl-CoA + L-Alanine <=> 8-Amino-7-oxononanoate + CoA + CO2 in the cytoplasm. 6-Carboxyhexanoyl-CoA:L-alanine C-carboxyhexanoyltransferase (decarboxylating) (EC 2.3.1.47), encoded by COBRAProtein528.
- S-Adenosyl-L-methionine + 8-Amino-7-oxononanoate <=> 7,8-Diaminononanoate + S-Adenosyl-4-methylthio-2-oxobutanoate in the cytoplasm. S-Adenosyl-L-methionine:8-amino-7-oxononanoate aminotransferase (EC 2.6.1.62), encoded by COBRAProtein531.
- ATP + 7,8-Diaminononanoate + CO2 <=> Orthophosphate + ADP + Dethiobiotin in the cytoplasm. 7,8-Diaminononanoate:carbon-dioxide cyclo-ligase (EC 6.3.3.3), encoded by COBRAProtein524.
- Sulfur + Dethiobiotin => Biotin in the cytoplasm. biotin synthase (EC 2.8.1.6), encoded by COBRAProtein832.
- Biotin + ATP => Biotinyl-5'-AMP + Diphosphate in the cytoplasm. biotin:CoA ligase (AMP-forming) (EC 6.2.1.11, 6.3.4.9, 6.3.4.10, 6.3.4.11, 6.3.4.15), encoded by COBRAProtein263.
- Apo-[carboxylase] + Biotinyl-5'-AMP => Holo-[carboxylase] + AMP in the cytoplasm. Biotinyl-5'-AMP:apo-[carboxylase] ligase (AMP-forming) (EC 6.3.4.9, 6.3.4.10, 6.3.4.11, 6.3.4.15), encoded by COBRAProtein263.
- S-Adenosyl-L-methionine + Malonyl-[acyl-carrier protein] <=> S-Adenosyl-L-homocysteine + Malonyl-[acp] methyl ester in the cytoplasm. S-adenosyl-L-methionine:malonyl-[acyl-carrier protein] O-methyltransferase (EC 2.1.1.197), encoded by COBRAProtein751.
- Malonyl-[acyl-carrier protein] + Malonyl-[acp] methyl ester => Acyl-carrier protein + CO2 + 3-Ketoglutaryl-[acp] methyl ester in the cytoplasm. malonyl-[acyl-carrier protein]-methyl-ester:malonyl-[acyl-carrier protein]  C-acyltransferase (EC 2.3.1.41, 2.3.1.179), encoded by COBRAProtein598.
- H2O + Pimeloyl-[acyl-carrier protein] methyl ester <=> Methanol + Pimeloyl-[acyl-carrier protein] in the cytoplasm. pimeloyl-[acyl-carrier protein]-methyl-ester hydrolase (EC 3.1.1.85), encoded by COBRAProtein755.
- Malonyl-[acyl-carrier protein] + Glutaryl-[acp] methyl ester => Acyl-carrier protein + CO2 + 3-Ketopimeloyl-[acp] methyl ester in the cytoplasm. glutaryl-[acp]-methyl-ester:malonyl-[acyl-carrier protein] C-acyltransferase (decarboxylating) (EC 2.3.1.41, 2.3.1.179), encoded by COBRAProtein598.

Subsystem: Biotin metabolism